Cardiolipin Biosynthesis CL(a-13:0/i-12:0/a-21:0/i-17:0)[rac] (SMP0553143)

Organism: Bos taurus
Category: Metabolite Pathway / Metabolic
Propagated by homology from SMP0375539

Description:
Cardiolipin (CL) is an important component of the inner mitochondrial membrane where it constitutes about 20% of the total lipid composition. It is essential for the optimal function of numerous enzymes that are involved in mitochondrial energy metabolism (Wikipedia). Cardiolipin biosynthesis occurs mainly in the mitochondria, but there also exists an alternative synthesis route for CDP-diacylglycerol that takes place in the endoplasmic reticulum. This second route may supplement this pathway. All membrane-localized enzymes are coloured dark green in the image. First, dihydroxyacetone phosphate (or glycerone phosphate) from glycolysis is used by the cytosolic enzyme glycerol-3-phosphate dehydrogenase [NAD(+)] to synthesize sn-glycerol 3-phosphate. Second, the mitochondrial outer membrane enzyme glycerol-3-phosphate acyltransferase esterifies an acyl-group to the sn-1 position of sn-glycerol 3-phosphate to form 1-acyl-sn-glycerol 3-phosphate (lysophosphatidic acid or LPA). Third, the enzyme 1-acyl-sn-glycerol-3-phosphate acyltransferase converts LPA into phosphatidic acid (PA or 1,2-diacyl-sn-glycerol 3-phosphate) by esterifying an acyl-group to the sn-2 position of the glycerol backbone. PA is then transferred to the inner mitochondrial membrane to continue cardiolipin synthesis. Fourth, magnesium-dependent phosphatidate cytidylyltransferase catalyzes the conversion of PA into CDP-diacylglycerol. Fifth, CDP-diacylglycerol--glycerol-3-phosphate 3-phosphatidyltransferase synthesizes phosphatidylglycerophosphate (PGP). Sixth, phosphatidylglycerophosphatase and protein-tyrosine phosphatase dephosphorylates PGP to form phosphatidylglycerol (PG). Last, cardiolipin synthase catalyzes the synthesis of cardiolipin by transferring a phosphatidyl group from a second CDP-diacylglycerol to PG. It requires a divalent metal cation cofactor.

Proteins:
Glycerol-3-phosphate dehydrogenase [NAD(+)], cytoplasmic (GPD1, Q5EA88); Glycerol-3-phosphate dehydrogenase [NAD(+)], cytoplasmic (GPD1, Q2HJE6); Phosphatidate cytidylyltransferase 2 (CDS2, A0JNC1); CDP-diacylglycerol--glycerol-3-phosphate 3-phosphatidyltransferase, mitochondrial (PGS1, Q2KJ28); Glycerol-3-phosphate acyltransferase; 1-Acyl-sn-glycerol-3-phosphate acyltransferase epsilon; Phosphatidylglycerophosphatase and protein-tyrosine phosphatase 1; Cardiolipin synthase

Genes in the diagram:
GPAM, AGPAT4, PTPMT1, CRLS1

Metabolites:
Anteisotridecanoyl-CoA; CDP-DG(a-13:0/i-12:0); CDP-DG(a-21:0/i-17:0); Coenzyme A; Cytidine monophosphate; Cytidine triphosphate; Dihydroxyacetone phosphate; Glycerol 3-phosphate; Hydrogen Ion; Isododecanoyl-CoA; LysoPA(a-13:0/0:0); NAD; NADH; PA(a-13:0/i-12:0); PG(16:0/16:0); PGP(a-13:0/i-12:0); Phosphate; Pyrophosphate; Water

Reactions among these elements:
1. Dihydroxyacetone phosphate + NADH => Glycerol 3-phosphate + NAD; enzyme: Glycerol-3-phosphate dehydrogenase [NAD(+)], cytoplasmic (GPD1)
2. Anteisotridecanoyl-CoA + Glycerol 3-phosphate => Coenzyme A + LysoPA(a-13:0/0:0); enzyme: Glycerol-3-phosphate acyltransferase
3. LysoPA(a-13:0/0:0) + Isododecanoyl-CoA => PA(a-13:0/i-12:0) + Coenzyme A; enzyme: 1-Acyl-sn-glycerol-3-phosphate acyltransferase epsilon
4. Cytidine triphosphate + PA(a-13:0/i-12:0) => Pyrophosphate + CDP-DG(a-13:0/i-12:0); enzyme: Phosphatidate cytidylyltransferase 2
5. CDP-DG(a-13:0/i-12:0) + Glycerol 3-phosphate => PGP(a-13:0/i-12:0) + Cytidine monophosphate; enzyme: CDP-diacylglycerol--glycerol-3-phosphate 3-phosphatidyltransferase, mitochondrial

References:
PMID 16305752, PMID 16276094, PMID 19393038